RA8 (SystemsBioinformatics/pub-data): protocatechuate degradation I (meta-cleavage pathway)
Organism: Pseudomonas putida KT2440
4 reactions and 5 genes.

1. 4-carboxy-4-hydroxy-2-oxoadipate aldolase;4-oxalocitramalate aldolase, EC 4.1.3.17
   2-hydroxy-4-oxobutane-1,2,4-tricarboxylate ⇌ oxaloacetate + pyruvate  (system)
   Genes: PP_2514

2. 4-oxalmesaconate hydratase;4-carboxy-2-hydroxymuconate hydratase;4-oxalomesaconate hydratase, EC 4.2.1.83
   2-hydroxy-4-oxobutane-1,2,4-tricarboxylate ⇌ (1E,3E)-4-hydroxybuta-1,3-diene-1,2,4-tricarboxylate + H2O  (system)
   Genes: PP_2515

3. 4-oxalomesaconate tautomerase, EC 5.3.2.8
   (1E)-4-oxobut-1-ene-1,2,4-tricarboxylate ⇌ (1E,3E)-4-hydroxybuta-1,3-diene-1,2,4-tricarboxylate  (system)
   Genes: PP_2055 or PP_2513

4. 2-pyrone-4,6-dicarboxylate hydrolase, EC 3.1.1.57
   2-pyrone-4,6-dicarboxylate + H2O → (1E)-4-oxobut-1-ene-1,2,4-tricarboxylate + H+  (system)
   Genes: PP_1699

Genes: PP_2055, PP_2513, PP_2514, PP_2515, PP_1699